One subsystem of Path2Models BMID000000141453, a genome-scale metabolic model of Mycobacterium leprae (strain Br4923): 6 reactions and 10 genes.
The model assigns no subsystems; reactions are grouped by the KEGG pathway of their KEGG reaction, so a group may be only a fragment of its pathway. Arrows are two-way because the pipeline did not curate directions.

- acetate + L-cysteine zwitterion <-> O-acetyl-L-serine zwitterion + hydrogen sulfide in the intracellular. O3-acetyl-L-serine:hydrogen-sulfide 2-amino-2-carboxyethyltransferase (EC 2.5.1.47, 2.5.1.49, 2.5.1.65, 4.2.99.8), encoded by MLBr_00839 or MetaCyc_GJP6_856_MONOMER.
- CoA + O-acetyl-L-serine zwitterion <-> acetyl-CoA(4-) + L-serine in the intracellular. acetyl-CoA:L-serine O-acetyltransferase (EC 2.3.1.30), encoded by MLBr_00838 or MetaCyc_GJP6_855_MONOMER.
- O-succinyl-L-homoserinate(1-) + hydrogen sulfide <-> homocysteine zwitterion + succinate(2-) in the intracellular. O4-succinyl-L-homoserine:hydrogen sulfide S-(3-amino-3-carboxypropyl)transferase (EC 2.5.1.-, 2.5.1.48, 4.2.99.9), encoded by MLBr_00275 or MLBr_02394 or MetaCyc_GJP6_285_MONOMER.
- H2O + 3'-phosphoadenosine-5'-phosphosulfate <-> adenosine 5'-phosphosulfate + phosphate in the intracellular. 3'-Phospho-5'-adenylyl sulfate 3'-phosphohydrolase (EC 3.1.3.7), encoded by MLBr_01301.
- H(+) + 3'-phosphoadenosine-5'-phosphosulfate + ADP <-> adenosine 5'-phosphosulfate + ATP in the intracellular. ATP:adenylylsulfate 3'-phosphotransferase (EC 2.7.1.25), encoded by MLBr_01301.
- H(+) + hydrogen cyanide + trioxidosulfanidosulfate(1-) <-> H(+) + isothiocyanic acid + HSO(3)(-) in the intracellular. thiosulfate:cyanide sulfurtranserase (EC 2.8.1.1), encoded by MetaCyc_GJP6_2246_MONOMER or MetaCyc_GJP6_743_MONOMER.

Subsystem: Sulfur metabolism